A KEGG organism pathway
Organism: Rathayibacter iranicus (Prokaryotes > Bacteria > Actinomycetota > Rathayibacter) (part 4 of 6)
Derived from the reference map by orthology, which does not show that the pathway is active here.

Reaction sequence 63 (genes listed for only part of it):
6. L-Cystathionine <=> L-Cysteine. Reaction R01001. No gene is listed for this step.

Reaction sequence 64 (genes listed for only part of it):
1. GMP <=> Guanosine. GMP + H2O <=> Guanosine + Orthophosphate (R01227, EC 3.1.3.5). Catalysed by 5'-nucleotidase: C7V51_13650; 5'-nucleotidase: C7V51_13120.
2. Guanosine <=> Guanine. Guanosine + Orthophosphate <=> Guanine + alpha-D-Ribose 1-phosphate (R02147, EC 2.4.2.1). Catalysed by purine-nucleoside phosphorylase: C7V51_07975.
3. Guanine <=> Xanthine. Guanine + H2O <=> Xanthine + Ammonia (R01676, EC 3.5.4.3). Catalysed by guanine deaminase: C7V51_05375.
4. Xanthine <=> Urate. Reaction R02103 or R02107. No gene is listed for this step.

Reaction sequence 65 (genes listed for only part of it):
1. Phosphatidate <=> CDP-diacylglycerol. CTP + Phosphatidate <=> Diphosphate + CDP-diacylglycerol (R01799, EC 2.7.7.41). Catalysed by phosphatidate cytidylyltransferase: C7V51_05150.
2. CDP-diacylglycerol <=> Phosphatidylserine. Reaction R01800. No gene is listed for this step.
3. Phosphatidylserine <=> Phosphatidylethanolamine. Phosphatidylserine <=> Phosphatidylethanolamine + CO2 (R02055, EC 4.1.1.65). Catalysed by phosphatidylserine decarboxylase: C7V51_11445.

Reaction sequence 66:
1. Starch <=> D-Glucose 1-phosphate. Starch + Orthophosphate <=> Amylose + D-Glucose 1-phosphate (R02111, EC 2.4.1.1). Catalysed by glycogen phosphorylase: C7V51_05095; glycogen debranching enzyme: glgX (C7V51_05085).
2. D-Glucose 1-phosphate <=> D-Glucose 6-phosphate (R08639, EC 5.4.2.2). Catalysed by phosphoglucomutase: C7V51_09710.

Reaction sequence 67 (genes listed for only part of it):
1. Sedoheptulose 7-phosphate <=> D-glycero-alpha-D-manno-Heptose 7-phosphate (R09769, EC 5.3.1.28). Catalysed by D-sedoheptulose 7-phosphate isomerase: C7V51_01385.
2. D-glycero-alpha-D-manno-Heptose 7-phosphate <=> D-glycero-alpha-D-manno-Heptose 1,7-bisphosphate. Reaction R09770. No gene is listed for this step.
3. D-glycero-alpha-D-manno-Heptose 1,7-bisphosphate <=> D-glycero-alpha-D-manno-Heptose 1-phosphate. D-glycero-alpha-D-manno-Heptose 1,7-bisphosphate + H2O <=> D-glycero-alpha-D-manno-Heptose 1-phosphate + Orthophosphate (R09771, EC 3.1.3.83). Catalysed by D-glycero-D-manno-heptose 1,7-bisphosphate phosphatase: C7V51_01405.
4. D-glycero-alpha-D-manno-Heptose 1-phosphate <=> GDP-D-glycero-alpha-D-manno-heptose. Reaction R09772. No gene is listed for this step.

Further reactions:
- Butyryl-[acp] + Malonyl-[acyl-carrier protein] <=> 3-Oxohexanoyl-[acp]. Butyryl-[acp] + Malonyl-[acyl-carrier protein] <=> 3-Oxohexanoyl-[acp] + CO2 + Acyl-carrier protein (R04952, EC 2.3.1.179). Catalysed by 3-oxoacyl-[acyl-carrier-protein] synthase II: C7V51_00475, C7V51_05585, C7V51_07090.
- Hexanoyl-[acp] + Malonyl-[acyl-carrier protein] <=> 3-Oxooctanoyl-[acp]. Hexanoyl-[acp] + Malonyl-[acyl-carrier protein] <=> 3-Oxooctanoyl-[acp] + CO2 + Acyl-carrier protein (R04957, EC 2.3.1.179). Catalysed by 3-oxoacyl-[acyl-carrier-protein] synthase II: C7V51_00475, C7V51_05585, C7V51_07090.
- Octanoyl-[acp] + Malonyl-[acyl-carrier protein] <=> 3-Oxodecanoyl-[acp]. Octanoyl-[acp] + Malonyl-[acyl-carrier protein] <=> 3-Oxodecanoyl-[acp] + CO2 + Acyl-carrier protein (R04960, EC 2.3.1.179). Catalysed by 3-oxoacyl-[acyl-carrier-protein] synthase II: C7V51_00475, C7V51_05585, C7V51_07090.
- Decanoyl-[acp] + Malonyl-[acyl-carrier protein] <=> 3-Oxododecanoyl-[acp]. Decanoyl-[acp] + Malonyl-[acyl-carrier protein] <=> 3-Oxododecanoyl-[acp] + CO2 + Acyl-carrier protein (R04963, EC 2.3.1.179). Catalysed by 3-oxoacyl-[acyl-carrier-protein] synthase II: C7V51_00475, C7V51_05585, C7V51_07090.
- Dodecanoyl-[acyl-carrier protein] + Malonyl-[acyl-carrier protein] <=> 3-Oxotetradecanoyl-[acp]. Dodecanoyl-[acyl-carrier protein] + Malonyl-[acyl-carrier protein] <=> 3-Oxotetradecanoyl-[acp] + CO2 + Acyl-carrier protein (R04726, EC 2.3.1.179). Catalysed by 3-oxoacyl-[acyl-carrier-protein] synthase II: C7V51_00475, C7V51_05585, C7V51_07090.
- Tetradecanoyl-[acp] + Malonyl-[acyl-carrier protein] <=> 3-Oxohexadecanoyl-[acp]. Tetradecanoyl-[acp] + Malonyl-[acyl-carrier protein] <=> 3-Oxohexadecanoyl-[acp] + CO2 + Acyl-carrier protein (R04968, EC 2.3.1.179). Catalysed by 3-oxoacyl-[acyl-carrier-protein] synthase II: C7V51_00475, C7V51_05585, C7V51_07090.
- Propenoyl-CoA <=> Propanoyl-CoA. Propanoyl-CoA + NADP+ <=> Propenoyl-CoA + NADPH + H+ (R00919, EC 1.3.1.-). Catalysed by acrylyl-CoA reductase (NADPH): C7V51_10290.
- Propanoyl-CoA <=> (S)-Methylmalonyl-CoA. ATP + Propanoyl-CoA + HCO3- <=> ADP + Orthophosphate + (S)-Methylmalonyl-CoA (R01859, EC 6.4.1.3). Catalysed by acetyl-CoA/propionyl-CoA/long-chain acyl-CoA carboxylase, biotin carboxylase, biotin carboxyl carrier protein: C7V51_07965; propionyl-CoA/long-chain acyl-CoA carboxylase carboxyl transferase subunit: C7V51_07925.
- Catechol <=> 2-Hydroxymuconate semialdehyde. Catechol + Oxygen <=> 2-Hydroxymuconate semialdehyde (R00816, EC 1.13.11.2). Catalysed by catechol 2,3-dioxygenase: C7V51_13410.
- 2-Hydroxymuconate <=> gamma-Oxalocrotonate (R03966, EC 5.3.2.6). Catalysed by 4-oxalocrotonate tautomerase: C7V51_06540.
- 4-Hydroxy-2-oxopentanoate <=> Pyruvate + Acetaldehyde. Acetaldehyde + Pyruvate <=> 4-Hydroxy-2-oxopentanoate (R00750, EC 4.1.3.39). Catalysed by 4-hydroxy 2-oxovalerate aldolase: C7V51_06525.
- 4-Methylcatechol <=> 2-Hydroxy-5-methyl-cis,cis-muconic semialdehyde. 4-Methylcatechol + Oxygen <=> 2-Hydroxy-5-methyl-cis,cis-muconic semialdehyde (R05295, EC 1.13.11.2). Catalysed by catechol 2,3-dioxygenase: C7V51_13410.
- 2-Hydroxy-5-methyl-cis,cis-muconate <=> 2-Oxo-5-methyl-cis-muconate (R05389, EC 5.3.2.6). Catalysed by 4-oxalocrotonate tautomerase: C7V51_06540.
- OPC8-CoA <=> trans-2-Enoyl-OPC8-CoA. OPC8-CoA + FAD <=> trans-2-Enoyl-OPC8-CoA + FADH2 (R07888, EC 1.3.3.6). Catalysed by acyl-CoA oxidase: C7V51_14405.
- 3-Oxo-OPC8-CoA <=> OPC6-CoA. OPC6-CoA + Acetyl-CoA <=> CoA + 3-Oxo-OPC8-CoA (R07891, EC 2.3.1.16). Catalysed by acetyl-CoA acyltransferase: C7V51_04530.
- OPC6-CoA <=> trans-2-Enoyl-OPC6-CoA. OPC6-CoA + FAD <=> trans-2-Enoyl-OPC6-CoA + FADH2 (R07892, EC 1.3.3.6). Catalysed by acyl-CoA oxidase: C7V51_14405.
- 3-Oxo-OPC6-CoA <=> OPC4-CoA. OPC4-CoA + Acetyl-CoA <=> CoA + 3-Oxo-OPC6-CoA (R07895, EC 2.3.1.16). Catalysed by acetyl-CoA acyltransferase: C7V51_04530.
- OPC4-CoA <=> trans-2-Enoyl-OPC4-CoA. OPC4-CoA + FAD <=> trans-2-Enoyl-OPC4-CoA + FADH2 (R07896, EC 1.3.3.6). Catalysed by acyl-CoA oxidase: C7V51_14405.
- 3-Oxo-OPC4-CoA <=> (+)-7-Isojasmonic acid CoA. (+)-7-Isojasmonic acid CoA + Acetyl-CoA <=> CoA + 3-Oxo-OPC4-CoA (R07899, EC 2.3.1.16). Catalysed by acetyl-CoA acyltransferase: C7V51_04530.
- Phosphoenolpyruvate <=> Oxaloacetate. Orthophosphate + Oxaloacetate <=> H2O + Phosphoenolpyruvate + CO2 (R00345, EC 4.1.1.31). Catalysed by phosphoenolpyruvate carboxylase: C7V51_02250.
- 2-Oxoglutarate <=> L-Glutamate. L-Glutamate + NADP+ + H2O <=> 2-Oxoglutarate + Ammonia + NADPH + H+ (R00248, EC 1.4.1.13). Catalysed by glutamate synthase (NADPH) large chain: C7V51_03860; glutamate synthase (NADPH) small chain: gltD (C7V51_03865).
- D-Erythrose 4-phosphate + Glycerone phosphate <=> Sedoheptulose 1,7-bisphosphate. Sedoheptulose 1,7-bisphosphate <=> Glycerone phosphate + D-Erythrose 4-phosphate (R01829, EC 4.1.2.13). Catalysed by fructose-bisphosphate aldolase, class II: C7V51_07300.
- 5'-Methylthioadenosine <=> 5-Methylthio-D-ribose. 5'-Methylthioadenosine + H2O <=> Adenine + 5-Methylthio-D-ribose (R01401, EC 3.2.2.9). Catalysed by adenosylhomocysteine nucleosidase: mtnN.
- Chorismate <=> 2-Amino-2-deoxyisochorismate. 2-Amino-2-deoxyisochorismate + L-Glutamate <=> Chorismate + L-Glutamine (R08956, EC 2.6.1.86). Catalysed by 2-amino-4-deoxychorismate synthase: C7V51_15390.
- Dolichyl phosphate D-mannose + [Protein]-L-serine <=> (Man)1 (Ser/Thr)1. Dolichyl phosphate D-mannose + [Protein]-L-serine <=> Dolichyl phosphate + G13027 (R07620, EC 2.4.1.109). Catalysed by dolichyl-phosphate-mannose-protein mannosyltransferase: C7V51_00330.
- 5-Aminopentanoate <=> 5-Oxopentanoate. 5-Aminopentanoate + 2-Oxoglutarate <=> 5-Oxopentanoate + L-Glutamate (R02274, EC 2.6.1.48). Catalysed by 4-aminobutyrate aminotransferase / (S)-3-amino-2-methylpropionate transaminase / 5-aminovalerate transaminase: gabT.
- 5-Oxopentanoate <=> Glutarate. 5-Oxopentanoate + NAD+ + H2O <=> Glutarate + NADH + H+ (R02401, EC 1.2.1.20). Catalysed by succinate-semialdehyde dehydrogenase / glutarate-semialdehyde dehydrogenase: C7V51_00110, C7V51_10750.
- Glutaryl-CoA <=> Crotonoyl-CoA. Glutaryl-CoA + Electron-transferring flavoprotein <=> Crotonoyl-CoA + Reduced electron-transferring flavoprotein + CO2 (R02488, EC 1.3.8.6). Catalysed by glutaryl-CoA dehydrogenase: C7V51_07765.
- L-2-Aminoadipate <=> 2-Oxoadipate. L-2-Aminoadipate + 2-Oxoglutarate <=> 2-Oxoadipate + L-Glutamate (R01939, EC 2.6.1.39). Catalysed by 2-aminoadipate transaminase: C7V51_12255.
- D-Glycerate <=> 2-Phospho-D-glycerate. D-Glycerate + ATP <=> 2-Phospho-D-glycerate + ADP (R08572, EC 2.7.1.165). Catalysed by glycerate 2-kinase: C7V51_15780.
- 2-Phosphoglycolate <=> Glycolate. 2-Phosphoglycolate + H2O <=> Glycolate + Orthophosphate (R01334, EC 3.1.3.18). Catalysed by phosphoglycolate phosphatase: C7V51_12585.
- Glycolate + Oxygen <=> Glyoxylate + Hydrogen peroxide (R00475, EC 1.1.3.15). Catalysed by glycolate dehydrogenase FAD-linked subunit: C7V51_02545.
- Glyoxylate + L-Glutamate <=> 2-Oxoglutarate + Glycine. Glycine + 2-Oxoglutarate <=> Glyoxylate + L-Glutamate (R00372, EC 2.6.1.-). Catalysed by 2-aminoadipate transaminase: C7V51_12255.
- Glyoxylate <=> Glycine. L-Alanine + Glyoxylate <=> Pyruvate + Glycine (R00369, EC 2.6.1.-). Catalysed by 2-aminoadipate transaminase: C7V51_12255.
- Malonyl-[acp] methyl ester <=> 3-Ketoglutaryl-[acp] methyl ester. Malonyl-[acp] methyl ester + Malonyl-[acyl-carrier protein] <=> 3-Ketoglutaryl-[acp] methyl ester + CO2 + Acyl-carrier protein (R10115, EC 2.3.1.179). Catalysed by 3-oxoacyl-[acyl-carrier-protein] synthase II: C7V51_00475, C7V51_05585, C7V51_07090.
- Glutaryl-[acp] methyl ester <=> 3-Ketopimeloyl-[acp] methyl ester. Glutaryl-[acp] methyl ester + Malonyl-[acyl-carrier protein] <=> 3-Ketopimeloyl-[acp] methyl ester + CO2 + Acyl-carrier protein (R10119, EC 2.3.1.179). Catalysed by 3-oxoacyl-[acyl-carrier-protein] synthase II: C7V51_00475, C7V51_05585, C7V51_07090.
- 2-Methoxy-6-all-trans-polyprenyl-1,4-benzoquinol <=> 5-Methoxy-2-methyl-3-(all-trans-polyprenyl)benzene-1,4-diol. S-Adenosyl-L-methionine + 2-Methoxy-6-all-trans-polyprenyl-1,4-benzoquinol <=> S-Adenosyl-L-homocysteine + 5-Methoxy-2-methyl-3-(all-trans-polyprenyl)benzene-1,4-diol (R09737, EC 2.1.1.201). Catalysed by demethylmenaquinone methyltransferase / 2-methoxy-6-polyprenyl-1,4-benzoquinol methylase: C7V51_15240.
- UDP-glucose <=> UDP-glucuronate. UDP-glucose + H2O + 2 NAD+ <=> UDP-glucuronate + 2 NADH + 2 H+ (R00286, EC 1.1.1.22). Catalysed by UDPglucose 6-dehydrogenase: C7V51_16150.
- D-Xylulose <=> D-Xylulose 5-phosphate. ATP + D-Xylulose <=> ADP + D-Xylulose 5-phosphate (R01639, EC 2.7.1.17). Catalysed by xylulokinase: xylB (C7V51_15985).
- trans-Cinnamate <=> cis-3-(3-Carboxyethenyl)-3,5-cyclohexadiene-1,2-diol. trans-Cinnamate + Oxygen + NADH + H+ <=> cis-3-(3-Carboxyethenyl)-3,5-cyclohexadiene-1,2-diol + NAD+ (R06783, EC 1.14.12.19). Catalysed by 3-phenylpropionate/trans-cinnamate dioxygenase ferredoxin component: C7V51_04165.
- 2-(1,2-Epoxy-1,2-dihydrophenyl)acetyl-CoA <=> 2-Oxepin-2(3H)-ylideneacetyl-CoA (R09837, EC 5.3.3.18). Catalysed by 2-(1,2-epoxy-1,2-dihydrophenyl)acetyl-CoA isomerase: C7V51_09690.
- 3-Oxo-5,6-dehydrosuberyl-CoA <=> 5-Carboxy-2-pentenoyl-CoA. 3-Oxo-5,6-dehydrosuberyl-CoA + CoA <=> 5-Carboxy-2-pentenoyl-CoA + Acetyl-CoA (R09839, EC 2.3.1.223). Catalysed by 2-(1,2-epoxy-1,2-dihydrophenyl)acetyl-CoA isomerase: C7V51_09690.
- 3-Oxoadipyl-CoA <=> Succinyl-CoA. Succinyl-CoA + Acetyl-CoA <=> CoA + 3-Oxoadipyl-CoA (R00829, EC 2.3.1.16). Catalysed by acetyl-CoA acyltransferase: C7V51_04530.
- Nicotinate D-ribonucleotide <=> Deamino-NAD+. ATP + Nicotinate D-ribonucleotide <=> Diphosphate + Deamino-NAD+ (R03005, EC 2.7.7.18). Catalysed by nicotinate-nucleotide adenylyltransferase: C7V51_04720.
- Deamino-NAD+ <=> NAD+. ATP + Deamino-NAD+ + Ammonia <=> AMP + Diphosphate + NAD+ (R00189, EC 6.3.1.5). Catalysed by NAD+ synthase: C7V51_13000.
- L-Galactose <=> L-Galactono-1,4-lactone. L-Galactose + NAD+ <=> L-Galactono-1,4-lactone + NADH + H+ (R07675, EC 1.1.1.122). Catalysed by D-threo-aldose 1-dehydrogenase: C7V51_14855.
- Oxaloacetate <=> L-Aspartate. L-Aspartate + 2-Oxoglutarate <=> Oxaloacetate + L-Glutamate (R00355, EC 2.6.1.1). Catalysed by aspartate aminotransferase: C7V51_15435.
- 5,10-Methylenetetrahydromethanopterin <=> 5-Methyl-5,6,7,8-tetrahydromethanopterin. 5,10-Methylenetetrahydromethanopterin + Reduced coenzyme F420 <=> 5-Methyl-5,6,7,8-tetrahydromethanopterin + Coenzyme F420 (R04464, EC 1.5.98.2). Catalysed by 5,10-methylenetetrahydromethanopterin reductase: C7V51_08830.
- (6Z,9Z,12Z,15Z,18Z,21Z)-Tetracosahexaenoyl-CoA => (2E,6Z,9Z,12Z,15Z,18Z,21Z)-Tetracosaheptaenoyl-CoA. (6Z,9Z,12Z,15Z,18Z,21Z)-Tetracosahexaenoyl-CoA + Oxygen <=> (2E,6Z,9Z,12Z,15Z,18Z,21Z)-Tetracosaheptaenoyl-CoA + Hydrogen peroxide (R07934, EC 1.3.3.6). Catalysed by acyl-CoA oxidase: C7V51_14405.
- (6Z,9Z,12Z,15Z,18Z)-Tetracosapentaenoyl-CoA => (2E,6Z,9Z,12Z,15Z,18Z)-Tetracosahexaenoyl-CoA. (6Z,9Z,12Z,15Z,18Z)-Tetracosapentaenoyl-CoA + Oxygen <=> (2E,6Z,9Z,12Z,15Z,18Z)-Tetracosahexaenoyl-CoA + Hydrogen peroxide (R07950, EC 1.3.3.6). Catalysed by acyl-CoA oxidase: C7V51_14405.
- Anthraniloyl-CoA <=> 2-Methylquinolin-4-ol. Anthraniloyl-CoA + 2 Malonyl-CoA <=> 2-Methylquinolin-4-ol + 3 CO2 + 3 CoA (R12049, EC 2.3.1.-). Catalysed by acyl carrier protein: C7V51_00460, C7V51_05580, C7V51_14150.
- Indoleglycerol phosphate <=> Indole. Indoleglycerol phosphate <=> Indole + D-Glyceraldehyde 3-phosphate (R02340, EC 4.2.1.20). Catalysed by tryptophan synthase alpha chain: C7V51_03850; tryptophan synthase beta chain: trpB.
- Acetate <=> Acetyl-CoA. ATP + Acetate + CoA <=> AMP + Diphosphate + Acetyl-CoA (R00235, EC 6.2.1.1). Catalysed by acetyl-CoA synthetase: C7V51_11940, acs (C7V51_13010), acs (C7V51_16180).
- L-Gulonate <=> L-Gulono-1,4-lactone. L-Gulono-1,4-lactone + H2O <=> L-Gulonate (R02933, EC 3.1.1.17). Catalysed by gluconolactonase: C7V51_11310.
- 5,10-Methylenetetrahydrofolate <=> 5-Methyltetrahydrofolate. 5-Methyltetrahydrofolate + NAD+ <=> 5,10-Methylenetetrahydrofolate + NADH + H+ (R07168, EC 1.5.1.54). Catalysed by methylenetetrahydrofolate reductase (NADH): C7V51_01750, C7V51_16035.
- 2-Oxo-3-hydroxy-4-phosphobutanoate <=> O-Phospho-4-hydroxy-L-threonine. O-Phospho-4-hydroxy-L-threonine + 2-Oxoglutarate <=> 2-Oxo-3-hydroxy-4-phosphobutanoate + L-Glutamate (R05085, EC 2.6.1.52). Catalysed by phosphoserine aminotransferase: C7V51_08485.
- Pyridoxine phosphate <=> Pyridoxal phosphate. Pyridoxine phosphate + Oxygen <=> Hydrogen peroxide + Pyridoxal phosphate (R00278, EC 1.4.3.5). Catalysed by pyridoxamine 5'-phosphate oxidase: C7V51_04025.
- 2-Dehydro-3-deoxy-6-phospho-D-gluconate <=> D-Glyceraldehyde 3-phosphate + Pyruvate (R05605, EC 4.1.2.14). Catalysed by 2-dehydro-3-deoxyphosphogluconate aldolase / (4S)-4-hydroxy-2-oxoglutarate aldolase: C7V51_00525.
- Thiamin monophosphate <=> Thiamine. Thiamin monophosphate + H2O <=> Thiamine + Orthophosphate (R02135, EC 3.1.3.100). Catalysed by ribosome biogenesis GTPase / thiamine phosphate phosphatase: rsgA (C7V51_07580).
- Dethiobiotin <=> Biotin. Dethiobiotin + Sulfur donor + 2 S-Adenosyl-L-methionine + 2 e- + 2 H+ <=> Biotin + 2 L-Methionine + 2 5'-Deoxyadenosine (R01078, EC 2.8.1.6). Catalysed by biotin synthase: C7V51_14920.
- L-Threonine <=> 2-Oxobutanoate. L-Threonine <=> 2-Oxobutanoate + Ammonia (R00996, EC 4.3.1.19). Catalysed by threonine dehydratase: C7V51_07395.
- Very-long-chain acyl-CoA <=> Very-long-chain alpha-carboxyacyl-CoA. ATP + Very-long-chain acyl-CoA + HCO3- <=> ADP + Orthophosphate + Very-long-chain alpha-carboxyacyl-CoA (R13256, EC 6.4.1.-). Catalysed by acetyl-CoA/propionyl-CoA/long-chain acyl-CoA carboxylase, biotin carboxylase, biotin carboxyl carrier protein: C7V51_07965; propionyl-CoA/long-chain acyl-CoA carboxylase carboxyl transferase subunit: C7V51_07925.
- L-Arginine <=> L-Ornithine + Urea. L-Arginine + H2O <=> L-Ornithine + Urea (R00551, EC 3.5.3.1). Catalysed by arginase: C7V51_00795.
- Propanoyl-CoA <=> Propenoyl-CoA. Propanoyl-CoA + Oxygen <=> Propenoyl-CoA + Hydrogen peroxide (R12356, EC 1.3.3.6). Catalysed by acyl-CoA oxidase: C7V51_14405.
- 3-Oxopropanoate <=> Acetyl-CoA. 3-Oxopropanoate + CoA + NAD+ <=> Acetyl-CoA + CO2 + NADH + H+ (R00705, EC 1.2.1.18, 1.2.1.27). Catalysed by malonate-semialdehyde dehydrogenase (acetylating) / methylmalonate-semialdehyde dehydrogenase: mmsA (C7V51_10010).
- 3-Oxopropanoate <=> Acetyl-CoA. 3-Oxopropanoate + CoA + NADP+ <=> Acetyl-CoA + CO2 + NADPH + H+ (R00706, EC 1.2.1.18). Catalysed by malonate-semialdehyde dehydrogenase (acetylating) / methylmalonate-semialdehyde dehydrogenase: mmsA.
- O-Phospho-L-homoserine <=> L-Threonine. O-Phospho-L-homoserine + H2O <=> L-Threonine + Orthophosphate (R01466, EC 4.2.3.1). Catalysed by threonine synthase: C7V51_06870.
- Ascorbate <=> L-Ascorbate 6-phosphate. Protein N(pi)-phospho-L-histidine + Ascorbate <=> Protein histidine + L-Ascorbate 6-phosphate (R07671, EC 2.7.1.194). Catalysed by ascorbate PTS system EIIA or EIIAB component: C7V51_07990; ascorbate PTS system EIIB component: C7V51_07985.
- L-Ribulose 5-phosphate <=> D-Xylulose 5-phosphate (R05850, EC 5.1.3.4). Catalysed by L-ribulose-5-phosphate 4-epimerase: C7V51_14260.
- L-Serine <=> Pyruvate. L-Serine <=> Pyruvate + Ammonia (R00220, EC 4.3.1.17, 4.3.1.19). Catalysed by L-serine dehydratase: C7V51_00305; threonine dehydratase: C7V51_07395.
- L-Glutamate + L-Cysteine <=> gamma-L-Glutamyl-L-cysteine. ATP + L-Glutamate + L-Cysteine <=> ADP + Orthophosphate + gamma-L-Glutamyl-L-cysteine (R00894, EC 6.3.2.2). Catalysed by glutamate---cysteine ligase / carboxylate-amine ligase: C7V51_05265.
- Decaprenol phosphate + UDP-N-acetyl-D-glucosamine <=> GlcNAc-pyrophosphoryldecaprenol. UDP-N-acetyl-D-glucosamine + Decaprenol phosphate <=> UMP + GlcNAc-pyrophosphoryldecaprenol (R12075, EC 2.7.8.35). Catalysed by UDP-GlcNAc:undecaprenyl-phosphate/decaprenyl-phosphate GlcNAc-1-phosphate transferase: C7V51_06775.
- GlcNAc-pyrophosphoryldecaprenol + dTDP-L-rhamnose <=> Rhamnosyl-N-acetyl-glucosaminyl-decaprenyl diphosphate. dTDP-L-rhamnose + GlcNAc-pyrophosphoryldecaprenol <=> dTDP + Rhamnosyl-N-acetyl-glucosaminyl-decaprenyl diphosphate (R12077, EC 2.4.1.289). Catalysed by N-acetylglucosaminyl-diphospho-decaprenol L-rhamnosyltransferase: C7V51_07865.
- GDP-mannose <=> GDP-4-dehydro-6-deoxy-D-mannose. GDP-mannose <=> GDP-4-dehydro-6-deoxy-D-mannose + H2O (R00888, EC 4.2.1.47). Catalysed by GDPmannose 4,6-dehydratase: C7V51_07795, C7V51_07800.
- 1D-myo-Inositol 3-phosphate <=> myo-Inositol. 1D-myo-Inositol 3-phosphate + H2O <=> myo-Inositol + Orthophosphate (R01187, EC 3.1.3.25). Catalysed by myo-inositol-1(or 4)-monophosphatase: C7V51_15295.
- 1-Acyl-sn-glycerol 3-phosphate <=> Phosphatidate. Phosphatidate + CoA <=> 1-Acyl-sn-glycerol 3-phosphate + Acyl-CoA (R02241, EC 2.3.1.51). Catalysed by 1-acyl-sn-glycerol-3-phosphate acyltransferase: C7V51_02310, C7V51_05970, C7V51_06645.
- L-Lysine <=> N6-Hydroxy-L-lysine. L-Lysine + Oxygen + NADPH + H+ <=> N6-Hydroxy-L-lysine + NADP+ + H2O (R00448, EC 1.14.13.59). Catalysed by lysine N6-hydroxylase: C7V51_07215.
- L-Arogenate <=> L-Phenylalanine. L-Arogenate <=> L-Phenylalanine + H2O + CO2 (R00691, EC 4.2.1.51). Catalysed by prephenate dehydratase: C7V51_09705.
- Hexadecanoic acid <=> Palmitoyl-CoA. ATP + Hexadecanoic acid + CoA <=> AMP + Palmitoyl-CoA + Diphosphate (R01280, EC 6.2.1.3). Catalysed by long-chain-fatty-acid---CoA ligase: C7V51_02300, C7V51_05040, C7V51_08190.
- D-Ribose 5-phosphate <=> 5-Phospho-alpha-D-ribose 1-diphosphate. ATP + D-Ribose 5-phosphate <=> AMP + 5-Phospho-alpha-D-ribose 1-diphosphate (R01049, EC 2.7.6.1). Catalysed by ribose-phosphate pyrophosphokinase: C7V51_00400, C7V51_11700.
- D-Ribose 5-phosphate + D-Glyceraldehyde 3-phosphate + L-Glutamine <=> Pyridoxal phosphate. D-Ribose 5-phosphate + D-Glyceraldehyde 3-phosphate + L-Glutamine <=> Pyridoxal phosphate + L-Glutamate + 3 H2O + Orthophosphate (R10089, EC 4.3.3.6). Catalysed by pyridoxal 5'-phosphate synthase pdxS subunit: C7V51_03560; pyridoxal 5'-phosphate synthase pdxT subunit: C7V51_03565.
- 2-Oxoadipate <=> Glutaryl-CoA. 2-Oxoadipate + CoA + NAD+ <=> Glutaryl-CoA + CO2 + NADH + H+ (R01933, EC 1.2.1.-). Catalysed by dihydrolipoyl dehydrogenase: lpdA.
- Malonyl-[acyl-carrier protein] + Hexadecanoyl-[acp] <=> 3-Oxostearoyl-[acp]. Hexadecanoyl-[acp] + Malonyl-[acyl-carrier protein] <=> 3-Oxostearoyl-[acp] + Acyl-carrier protein + CO2 (R07762, EC 2.3.1.179). Catalysed by 3-oxoacyl-[acyl-carrier-protein] synthase II: C7V51_00475, C7V51_05585, C7V51_07090.
- Octanoic acid <=> [Lipoyl-carrier protein E2]-N6-octanoyl-L-lysine. ATP + Octanoic acid + Lipoyl-carrier protein E2 <=> [Lipoyl-carrier protein E2]-N6-octanoyl-L-lysine + AMP + Diphosphate (R12429, EC 6.3.1.20). Catalysed by lipoate---protein ligase: C7V51_09820.
- Retinol <=> Retinal. Retinol + NAD+ <=> Retinal + NADH + H+ (R02124, EC 1.1.1.1). Catalysed by alcohol dehydrogenase, propanol-preferring: C7V51_07500.
- CoA <=> Acyl-carrier protein. CoA + Apo-[acyl-carrier protein] <=> Adenosine 3',5'-bisphosphate + Acyl-carrier protein (R01625, EC 2.7.8.7, 2.7.8.-). Catalysed by holo-[acyl-carrier protein] synthase: C7V51_09170; 4'-phosphopantetheinyl transferase: C7V51_00510, C7V51_05955, C7V51_07140, C7V51_09290, C7V51_14120.
- Malonyl-CoA <=> 3-Hydroxyhexadeca-4,6,8,10,12,14-hexaenoyl-[acp]. 8 Malonyl-CoA + 7 NADPH + 7 H+ + Acyl-carrier protein <=> 3-Hydroxyhexadeca-4,6,8,10,12,14-hexaenoyl-[acp] + 8 CoA + 8 CO2 + 6 H2O + 7 NADP+ (R11435). Catalysed by enediyne polyketide synthase: C7V51_07095.
- 3-Oxopropanoate <=> beta-Alanine. beta-Alanine + 2-Oxoglutarate <=> 3-Oxopropanoate + L-Glutamate (R00908, EC 2.6.1.19, 2.6.1.55). Catalysed by 4-aminobutyrate aminotransferase / (S)-3-amino-2-methylpropionate transaminase / 5-aminovalerate transaminase: gabT; taurine---2-oxoglutarate transaminase: C7V51_09970.
- Propanoyl-CoA <=> Propanoyl phosphate. Propanoyl-CoA + Orthophosphate <=> Propanoyl phosphate + CoA (R00921, EC 2.3.1.8). Catalysed by phosphate acetyltransferase: C7V51_16080.
- Propanoyl-CoA <=> 2-Methylacetoacetyl-CoA. Propanoyl-CoA + Acetyl-CoA <=> CoA + 2-Methylacetoacetyl-CoA (R00927, EC 2.3.1.16). Catalysed by acetyl-CoA acyltransferase: C7V51_04530.
- Propanoyl-CoA <=> Enzyme N6-(S-propyldihydrolipoyl)lysine. Propanoyl-CoA + Enzyme N6-(dihydrolipoyl)lysine <=> CoA + Enzyme N6-(S-propyldihydrolipoyl)lysine (R10998, EC 2.3.1.168). Catalysed by 2-oxoisovalerate dehydrogenase E2 component (dihydrolipoyl transacylase): C7V51_10955.
- 2,5-Dichloro-4-oxohex-2-enedioate <=> 2,5-Dichloro-carboxymethylenebut-2-en-4-olide. 2,5-Dichloro-carboxymethylenebut-2-en-4-olide + H2O <=> 2,5-Dichloro-4-oxohex-2-enedioate (R06835, EC 3.1.1.45). Catalysed by carboxymethylenebutenolidase: C7V51_15520.
- Fumarate <=> L-Aspartate. L-Aspartate <=> Fumarate + Ammonia (R00490, EC 4.3.1.1). Catalysed by aspartate ammonia-lyase: aspA (C7V51_01530).
- L-Glutamate <=> L-Glutamine. L-Glutamine + H2O <=> L-Glutamate + Ammonia (R00256, EC 3.5.1.2, 6.3.5.5). Catalysed by carbamoyl-phosphate synthase large subunit: carB; carbamoyl-phosphate synthase small subunit: C7V51_03755; phosphoribosylformylglycinamidine synthase subunit PurQ / glutaminase: C7V51_13400.
- L-Glutamate <=> D-Glutamate (R00260, EC 5.1.1.3). Catalysed by glutamate racemase: C7V51_01055.
- 2-Oxoglutarate <=> L-Glutamate. 2 L-Glutamate + NADP+ <=> L-Glutamine + 2-Oxoglutarate + NADPH + H+ (R00114, EC 1.4.1.13). Catalysed by glutamate synthase (NADPH) large chain: C7V51_03860; glutamate synthase (NADPH) small chain: gltD.
- L-Glutamate <=> (S)-1-Pyrroline-5-carboxylate. (S)-1-Pyrroline-5-carboxylate + NAD+ + 2 H2O <=> L-Glutamate + NADH + H+ (R00707, EC 1.2.1.88). Catalysed by RHH-type transcriptional regulator, proline utilization regulon repressor / proline dehydrogenase / delta 1-pyrroline-5-carboxylate dehydrogenase: C7V51_10250, C7V51_10845.
- (4R)-4-Hydroxy-2-oxoglutarate <=> L-erythro-4-Hydroxyglutamate. L-erythro-4-Hydroxyglutamate + 2-Oxoglutarate <=> (4R)-4-Hydroxy-2-oxoglutarate + L-Glutamate (R05052, EC 2.6.1.1). Catalysed by aspartate aminotransferase: C7V51_15435.
- L-erythro-4-Hydroxyglutamate <=> L-1-Pyrroline-3-hydroxy-5-carboxylate. L-1-Pyrroline-3-hydroxy-5-carboxylate + NAD+ + 2 H2O <=> L-erythro-4-Hydroxyglutamate + NADH + H+ (R04444, EC 1.2.1.88). Catalysed by RHH-type transcriptional regulator, proline utilization regulon repressor / proline dehydrogenase / delta 1-pyrroline-5-carboxylate dehydrogenase: C7V51_10250, C7V51_10845.
- L-erythro-4-Hydroxyglutamate <=> L-1-Pyrroline-3-hydroxy-5-carboxylate. L-1-Pyrroline-3-hydroxy-5-carboxylate + NADP+ + 2 H2O <=> L-erythro-4-Hydroxyglutamate + NADPH + H+ (R04445, EC 1.2.1.88). Catalysed by RHH-type transcriptional regulator, proline utilization regulon repressor / proline dehydrogenase / delta 1-pyrroline-5-carboxylate dehydrogenase: C7V51_10250, C7V51_10845.
- L-erythro-4-Hydroxyglutamate <=> L-4-Hydroxyglutamate semialdehyde. L-erythro-4-Hydroxyglutamate + NADH + H+ <=> L-4-Hydroxyglutamate semialdehyde + NAD+ + H2O (R05051, EC 1.2.1.88). Catalysed by RHH-type transcriptional regulator, proline utilization regulon repressor / proline dehydrogenase / delta 1-pyrroline-5-carboxylate dehydrogenase: C7V51_10250, C7V51_10845.
- Glyoxylate <=> Glycolate. Glycolate + Acceptor <=> Glyoxylate + Reduced acceptor (R00476, EC 1.1.99.14). Catalysed by glycolate dehydrogenase FAD-linked subunit: C7V51_02545.
- Glycine <=> L-Threonine. L-Threonine <=> Glycine + Acetaldehyde (R00751, EC 4.1.2.48). Catalysed by threonine aldolase: C7V51_13050.
- Acetate <=> Acetyl adenylate. ATP + Acetate <=> Diphosphate + Acetyl adenylate (R00316, EC 6.2.1.1). Catalysed by acetyl-CoA synthetase: C7V51_11940, acs.
- Acetyl adenylate <=> Acetyl-CoA. Acetyl adenylate + CoA <=> AMP + Acetyl-CoA (R00236, EC 6.2.1.1). Catalysed by acetyl-CoA synthetase: C7V51_11940, acs.
- Pyruvate <=> Acetyl-CoA. Pyruvate + CoA + NAD+ <=> Acetyl-CoA + CO2 + NADH + H+ (R00209, EC 1.2.1.104). Catalysed by pyruvate dehydrogenase E1 component: aceE (C7V51_05560); dihydrolipoyl dehydrogenase: lpdA; pyruvate dehydrogenase E2 component (dihydrolipoyllysine-residue acetyltransferase): sucB (C7V51_04635).
- Pyruvate <=> L-Cysteine. L-Cysteine + H2O <=> Hydrogen sulfide + Pyruvate + Ammonia (R00782, EC 4.4.1.13). Catalysed by cysteine-S-conjugate beta-lyase: C7V51_07200.
- L-Cystine <=> Thiocysteine. L-Cystine + H2O <=> Pyruvate + Ammonia + Thiocysteine (R02408, EC 4.4.1.13). Catalysed by cysteine-S-conjugate beta-lyase: C7V51_07200.
- L-Cysteate <=> 3-Sulfopyruvate. L-Cysteate + 2-Oxoglutarate <=> 3-Sulfopyruvate + L-Glutamate (R02433, EC 2.6.1.1). Catalysed by aspartate aminotransferase: C7V51_15435.
- D-Alanine <=> D-Alanyl-D-alanine. ATP + 2 D-Alanine <=> ADP + Orthophosphate + D-Alanyl-D-alanine (R01150, EC 6.3.2.4). Catalysed by D-alanine-D-alanine ligase: C7V51_06220, C7V51_12260.
- Pyruvate <=> Mercaptopyruvate. Mercaptopyruvate + Thioredoxin <=> Hydrogen sulfide + Pyruvate + Thioredoxin disulfide (R03105, EC 2.8.1.2). Catalysed by thiosulfate/3-mercaptopyruvate sulfurtransferase: C7V51_00295, C7V51_04505.
- Pyruvate <=> Acetate. Pyruvate + Ubiquinone + H2O <=> Acetate + Ubiquinol + CO2 (R03145, EC 1.2.5.1). Catalysed by pyruvate dehydrogenase (quinone): C7V51_10765.
- 3-Sulfinylpyruvate <=> 3-Sulfino-L-alanine. 3-Sulfino-L-alanine + 2-Oxoglutarate <=> 3-Sulfinylpyruvate + L-Glutamate (R02619, EC 2.6.1.1). Catalysed by aspartate aminotransferase: C7V51_15435.
- L-Cysteine + [Enzyme]-cysteine <=> [Enzyme]-S-sulfanylcysteine. [Enzyme]-cysteine + L-Cysteine <=> [Enzyme]-S-sulfanylcysteine + L-Alanine (R07460, EC 2.8.1.7). Catalysed by cysteine desulfurase: C7V51_05080.
- Taurine <=> Sulfoacetaldehyde. Taurine + 2-Oxoglutarate <=> Sulfoacetaldehyde + L-Glutamate (R01684, EC 2.6.1.55). Catalysed by taurine---2-oxoglutarate transaminase: C7V51_09970.
- Mercaptopyruvate <=> L-Cysteine. L-Cysteine + 2-Oxoglutarate <=> Mercaptopyruvate + Glutamate (R00896, EC 2.6.1.1). Catalysed by aspartate aminotransferase: C7V51_15435.
- Phosphoenolpyruvate <=> Pyruvate. Nucleoside triphosphate + Pyruvate <=> NDP + Phosphoenolpyruvate (R02320, EC 2.7.1.40). Catalysed by pyruvate kinase: pyk.
- Phosphoenolpyruvate <=> Enolpyruvoyl-2-diphospho-5'-guanosine. Phosphoenolpyruvate + GTP <=> Enolpyruvoyl-2-diphospho-5'-guanosine + Diphosphate (R12646, EC 2.7.7.105). Catalysed by 2-phospho-L-lactate/phosphoenolpyruvate guanylyltransferase: cofC.

This pathway is Metabolic pathways - Rathayibacter iranicus.
KEGG pathway ria01100
